A KEGG organism pathway
Organism: Pseudohongiella spirulinae (Prokaryotes > Bacteria > other Gammaproteobacteria > Pseudohongiella) (part 1 of 2)
Genes are placed on KEGG's reference pathway by orthology. The organism may not use every step.

## Reaction sequence 1
Step 1: Oxaloacetate + Propanoyl-CoA <=> 2-Methylcitrate. 2-Methylcitrate + CoA <=> Propanoyl-CoA + Oxaloacetate + H2O (R00931, EC 2.3.3.5). Catalysed by 2-methylcitrate synthase: PS2015_1310.
Step 2: 2-Methylcitrate <=> 2-Methyl-trans-aconitate. 2-Methylcitrate <=> 2-Methyl-trans-aconitate + H2O (R11263, EC 4.2.1.117). Catalysed by 2-methylcitrate dehydratase (2-methyl-trans-aconitate forming): PS2015_1311.
Step 3: 2-Methyl-trans-aconitate <=> (Z)-But-2-ene-1,2,3-tricarboxylate (R11264, EC 5.3.3.-). Catalysed by 2-methylaconitate isomerase: PS2015_1312.
Step 4: (Z)-But-2-ene-1,2,3-tricarboxylate <=> (2S,3R)-3-Hydroxybutane-1,2,3-tricarboxylate. (2S,3R)-3-Hydroxybutane-1,2,3-tricarboxylate <=> (Z)-But-2-ene-1,2,3-tricarboxylate + H2O (R04425, EC 4.2.1.99). Catalysed by aconitate hydratase 2 / 2-methylisocitrate dehydratase: PS2015_1886; aconitate hydratase A / 2-methylisocitrate dehydratase: PS2015_987.
Step 5: (2S,3R)-3-Hydroxybutane-1,2,3-tricarboxylate <=> Succinate. (2S,3R)-3-Hydroxybutane-1,2,3-tricarboxylate <=> Pyruvate + Succinate (R00409, EC 4.1.3.30). Catalysed by isocitrate/methylisocitrate lyase: PS2015_2750; methylisocitrate lyase: PS2015_1309.
Step 6: Succinate <=> Fumarate. Quinone + Succinate <=> Hydroquinone + Fumarate (R02164, EC 1.3.5.1). Catalysed by succinate dehydrogenase flavoprotein subunit: PS2015_1488; succinate dehydrogenase iron-sulfur subunit: PS2015_1489; succinate dehydrogenase cytochrome b subunit: PS2015_1486; succinate dehydrogenase membrane anchor subunit: PS2015_1487.
Step 7: Fumarate <=> (S)-Malate. (S)-Malate <=> Fumarate + H2O (R01082, EC 4.2.1.2). Catalysed by fumarate hydratase, class I: PS2015_2198; fumarate hydratase, class II: PS2015_988.
Step 8: (S)-Malate <=> Oxaloacetate. (S)-Malate + NAD+ <=> Oxaloacetate + NADH + H+ (R00342, EC 1.1.1.37). Catalysed by malate dehydrogenase: PS2015_1201.

## Reaction sequence 2
Step 1: L-Aspartate <=> 4-Phospho-L-aspartate. ATP + L-Aspartate <=> ADP + 4-Phospho-L-aspartate (R00480, EC 2.7.2.4). Catalysed by aspartate kinase: PS2015_1254, PS2015_2166.
Step 2: 4-Phospho-L-aspartate <=> L-Aspartate 4-semialdehyde. L-Aspartate 4-semialdehyde + Orthophosphate + NADP+ <=> 4-Phospho-L-aspartate + NADPH + H+ (R02291, EC 1.2.1.11). Catalysed by aspartate-semialdehyde dehydrogenase: PS2015_1854.
Step 3: L-Aspartate 4-semialdehyde <=> L-2,4-Diaminobutanoate. L-Glutamate + L-Aspartate 4-semialdehyde <=> 2-Oxoglutarate + L-2,4-Diaminobutanoate (R06977, EC 2.6.1.76). Catalysed by diaminobutyrate-2-oxoglutarate transaminase: PS2015_921.
Step 4: L-2,4-Diaminobutanoate <=> N(gamma)-Acetyldiaminobutyrate. L-2,4-Diaminobutanoate + Acetyl-CoA <=> N(gamma)-Acetyldiaminobutyrate + CoA (R06978, EC 2.3.1.178). Catalysed by L-2,4-diaminobutyric acid acetyltransferase: PS2015_922.
Step 5: N(gamma)-Acetyldiaminobutyrate <=> Ectoine. N(gamma)-Acetyldiaminobutyrate <=> H2O + Ectoine (R06979, EC 4.2.1.108). Catalysed by L-ectoine synthase: PS2015_920.

## Reaction sequence 3
Step 1: D-Fructose 6-phosphate + D-Glyceraldehyde 3-phosphate <=> D-Erythrose 4-phosphate + D-Xylulose 5-phosphate (R01067, EC 2.2.1.1). Catalysed by transketolase: PS2015_90.
Step 2: D-Erythrose 4-phosphate + D-Fructose 6-phosphate <=> Sedoheptulose 7-phosphate + D-Glyceraldehyde 3-phosphate. Sedoheptulose 7-phosphate + D-Glyceraldehyde 3-phosphate <=> D-Erythrose 4-phosphate + D-Fructose 6-phosphate (R08575, EC 2.2.1.2). Catalysed by transaldolase: PS2015_324.
Step 3: Sedoheptulose 7-phosphate + D-Glyceraldehyde 3-phosphate <=> D-Ribose 5-phosphate + D-Xylulose 5-phosphate (R01641, EC 2.2.1.1). Catalysed by transketolase: PS2015_90.
Step 4: D-Xylulose 5-phosphate <=> D-Ribulose 5-phosphate. D-Ribulose 5-phosphate <=> D-Xylulose 5-phosphate (R01529, EC 5.1.3.1). Catalysed by ribulose-phosphate 3-epimerase: PS2015_2729.
Step 5: D-Ribulose 5-phosphate <=> D-Ribose 5-phosphate. D-Ribose 5-phosphate <=> D-Ribulose 5-phosphate (R01056, EC 5.3.1.6). Catalysed by ribose 5-phosphate isomerase A: PS2015_98.

## Reaction sequence 4
Step 1: (S)-Malate <=> Pyruvate + CO2. (S)-Malate + NADP+ <=> Pyruvate + CO2 + NADPH + H+ (R00216, EC 1.1.1.40). Catalysed by malate dehydrogenase (oxaloacetate-decarboxylating)(NADP+): PS2015_2593.
Step 2: Pyruvate <=> Phosphoenolpyruvate. ATP + Pyruvate + Orthophosphate <=> AMP + Phosphoenolpyruvate + Diphosphate (R00206, EC 2.7.9.1). Catalysed by pyruvate, orthophosphate dikinase: PS2015_662.

## Reaction sequence 5 (genes listed for only part of it)
Step 1: Acetyl-CoA <=> Pyruvate. Reaction R01196 or R10866. No gene is listed for this step.
Step 2: Pyruvate <=> Phosphoenolpyruvate. ATP + Pyruvate + H2O <=> AMP + Phosphoenolpyruvate + Orthophosphate (R00199, EC 2.7.9.2). Catalysed by pyruvate, water dikinase: PS2015_1276. Alternatively: Reaction R00206 (PS2015_662), as in step 2 of reaction sequence 4.
Step 3: Phosphoenolpyruvate <=> Oxaloacetate. Orthophosphate + Oxaloacetate <=> H2O + Phosphoenolpyruvate + CO2 (R00345, EC 4.1.1.31). Catalysed by phosphoenolpyruvate carboxylase: PS2015_856.
Alternative to steps 2-3: Pyruvate <=> Oxaloacetate. ATP + Pyruvate + HCO3- <=> ADP + Orthophosphate + Oxaloacetate (R00344, EC 6.4.1.1). Catalysed by pyruvate carboxylase subunit A: PS2015_1024; pyruvate carboxylase subunit B: PS2015_1025.
Step 4: Oxaloacetate <=> (S)-Malate. Reaction R00342 (PS2015_1201), as in step 8 of reaction sequence 1.
Step 5: (S)-Malate <=> Fumarate. Reaction R01082 (PS2015_2198, PS2015_988), as in step 7 of reaction sequence 1.
Step 6: Fumarate <=> Succinate. Reaction R02164 (PS2015_1488, PS2015_1489, PS2015_1486, PS2015_1487), as in step 6 of reaction sequence 1.
Step 7: Succinate <=> Succinyl-CoA. ATP + Succinate + CoA <=> ADP + Orthophosphate + Succinyl-CoA (R00405, EC 6.2.1.5). Catalysed by succinyl-CoA synthetase alpha subunit: PS2015_1494; succinyl-CoA synthetase beta subunit: PS2015_1493.
Step 8: Succinyl-CoA <=> 2-Oxoglutarate. Reaction R01197. No gene is listed for this step.
Step 9: 2-Oxoglutarate <=> Isocitrate. Isocitrate + NADP+ <=> 2-Oxoglutarate + CO2 + NADPH + H+ (R00267, EC 1.1.1.42). Catalysed by isocitrate dehydrogenase: PS2015_2798, PS2015_604.
Step 10: Isocitrate <=> cis-Aconitate. Isocitrate <=> cis-Aconitate + H2O (R01900, EC 4.2.1.3). Catalysed by aconitate hydratase: PS2015_987; aconitate hydratase 2 / 2-methylisocitrate dehydratase: PS2015_1886.
Step 11: cis-Aconitate <=> Citrate. Citrate <=> cis-Aconitate + H2O (R01325, EC 4.2.1.3). Catalysed by aconitate hydratase: PS2015_987; aconitate hydratase 2 / 2-methylisocitrate dehydratase: PS2015_1886.
Step 12: Citrate <=> (3S)-Citryl-CoA. Reaction R01322. No gene is listed for this step.
Step 13: (3S)-Citryl-CoA <=> Oxaloacetate + Acetyl-CoA. Reaction R00354. No gene is listed for this step.

## Reaction sequence 6 (genes listed for only part of it)
Step 1: CO2 + D-Ribulose 1,5-bisphosphate <=> 3-Phospho-D-glycerate. Reaction R00024. No gene is listed for this step.
Step 2: 3-Phospho-D-glycerate <=> 3-Phospho-D-glyceroyl phosphate. ATP + 3-Phospho-D-glycerate <=> ADP + 3-Phospho-D-glyceroyl phosphate (R01512, EC 2.7.2.3). Catalysed by phosphoglycerate kinase: PS2015_92.
Step 3: 3-Phospho-D-glyceroyl phosphate <=> D-Glyceraldehyde 3-phosphate. D-Glyceraldehyde 3-phosphate + Orthophosphate + NAD+ <=> 3-Phospho-D-glyceroyl phosphate + NADH + H+ (R01061, EC 1.2.1.12). Catalysed by glyceraldehyde 3-phosphate dehydrogenase (phosphorylating): PS2015_1872.
Step 4: D-Glyceraldehyde 3-phosphate <=> Glycerone phosphate (R01015, EC 5.3.1.1). Catalysed by triosephosphate isomerase (TIM): PS2015_2661.
Step 5: D-Glyceraldehyde 3-phosphate + Glycerone phosphate <=> D-Fructose 1,6-bisphosphate. D-Fructose 1,6-bisphosphate <=> Glycerone phosphate + D-Glyceraldehyde 3-phosphate (R01068, EC 4.1.2.13). Catalysed by fructose-bisphosphate aldolase, class II: PS2015_93.
Step 6: D-Fructose 1,6-bisphosphate <=> D-Fructose 6-phosphate. Reaction R00762. No gene is listed for this step.
Step 7: D-Fructose 6-phosphate + D-Glyceraldehyde 3-phosphate <=> D-Erythrose 4-phosphate + D-Xylulose 5-phosphate. Reaction R01067 (PS2015_90), as in step 1 of reaction sequence 3.
Step 8: D-Erythrose 4-phosphate + Glycerone phosphate <=> Sedoheptulose 1,7-bisphosphate. Sedoheptulose 1,7-bisphosphate <=> Glycerone phosphate + D-Erythrose 4-phosphate (R01829, EC 4.1.2.13). Catalysed by fructose-bisphosphate aldolase, class II: PS2015_93.
Step 9: From the product of step 7: D-Erythrose 4-phosphate + D-Fructose 6-phosphate <=> Sedoheptulose 7-phosphate + D-Glyceraldehyde 3-phosphate. Reaction R08575 (PS2015_324), as in step 2 of reaction sequence 3.
Step 10: From the product of step 8: Sedoheptulose 1,7-bisphosphate <=> Sedoheptulose 7-phosphate. Reaction R01845. No gene is listed for this step.
Step 11: Sedoheptulose 7-phosphate + D-Glyceraldehyde 3-phosphate <=> D-Ribose 5-phosphate + D-Xylulose 5-phosphate. Reaction R01641 (PS2015_90), as in step 3 of reaction sequence 3.
Step 12: D-Ribose 5-phosphate <=> D-Ribulose 5-phosphate. Reaction R01056 (PS2015_98), as in step 5 of reaction sequence 3.
Step 13: From the product of step 11: D-Xylulose 5-phosphate <=> D-Ribulose 5-phosphate. Reaction R01529 (PS2015_2729), as in step 4 of reaction sequence 3.
Step 14: D-Ribulose 5-phosphate <=> D-Ribulose 1,5-bisphosphate. Reaction R01523. No gene is listed for this step.

## Reaction sequence 7 (genes listed for only part of it)
Step 1: beta-D-Glucose 6-phosphate <=> D-Glucono-1,5-lactone 6-phosphate. Reaction R02736 or R10907. No gene is listed for this step.
Step 2: D-Glucono-1,5-lactone 6-phosphate <=> 6-Phospho-D-gluconate. Reaction R02035. No gene is listed for this step.
Step 3: 6-Phospho-D-gluconate <=> D-Ribulose 5-phosphate. Reaction R01528 or R10221. No gene is listed for this step.
Step 4: D-Ribulose 5-phosphate <=> D-Xylulose 5-phosphate. Reaction R01529 (PS2015_2729), as in step 4 of reaction sequence 3.
Step 5: From the product of step 3: D-Ribulose 5-phosphate <=> D-Ribose 5-phosphate. Reaction R01056 (PS2015_98), as in step 5 of reaction sequence 3.
Step 6: D-Ribose 5-phosphate + D-Xylulose 5-phosphate <=> Sedoheptulose 7-phosphate + D-Glyceraldehyde 3-phosphate. Reaction R01641 (PS2015_90), as in step 3 of reaction sequence 3.
Step 7: Sedoheptulose 7-phosphate + D-Glyceraldehyde 3-phosphate <=> D-Erythrose 4-phosphate + D-Fructose 6-phosphate. Reaction R08575 (PS2015_324), as in step 2 of reaction sequence 3.
Step 8: D-Erythrose 4-phosphate + D-Xylulose 5-phosphate <=> D-Fructose 6-phosphate + D-Glyceraldehyde 3-phosphate. Reaction R01067 (PS2015_90), as in step 1 of reaction sequence 3.
Step 9: D-Fructose 6-phosphate <=> alpha-D-Glucose 6-phosphate. alpha-D-Glucose 6-phosphate <=> D-Fructose 6-phosphate (R13199, EC 5.3.1.9). Catalysed by glucose-6-phosphate isomerase: PS2015_522.
Step 10: alpha-D-Glucose 6-phosphate <=> beta-D-Glucose 6-phosphate (R02739, EC 5.3.1.9). Catalysed by glucose-6-phosphate isomerase: PS2015_522.

## Reaction sequence 8 (genes listed for only part of it)
Step 1: Glycine <=> L-Serine. 5,10-Methylenetetrahydrofolate + Glycine + H2O <=> Tetrahydrofolate + L-Serine (R00945, EC 2.1.2.1). Catalysed by glycine hydroxymethyltransferase: PS2015_722.
Step 2: L-Serine <=> Hydroxypyruvate. L-Serine + Glyoxylate <=> Hydroxypyruvate + Glycine (R00588, EC 2.6.1.45). Catalysed by alanine-glyoxylate transaminase / serine-glyoxylate transaminase / serine-pyruvate transaminase: PS2015_2429.
Step 3: Hydroxypyruvate <=> D-Glycerate. Reaction R01388. No gene is listed for this step.
Step 4: D-Glycerate <=> 2-Phospho-D-glycerate. Reaction R08572. No gene is listed for this step.
Step 5: 2-Phospho-D-glycerate <=> Phosphoenolpyruvate. 2-Phospho-D-glycerate <=> Phosphoenolpyruvate + H2O (R00658, EC 4.2.1.11). Catalysed by enolase 1/2/3: PS2015_1400.
Step 6: Phosphoenolpyruvate <=> Oxaloacetate. Reaction R00345 (PS2015_856), as in step 3 of reaction sequence 5.
Step 7: Oxaloacetate <=> (S)-Malate. Reaction R00342 (PS2015_1201), as in step 8 of reaction sequence 1.
Step 8: (S)-Malate <=> L-Malyl-CoA. Reaction R01256. No gene is listed for this step.
Step 9: L-Malyl-CoA <=> Glyoxylate. Reaction R00473. No gene is listed for this step.
Step 10: Glyoxylate <=> Glycine. Reaction R00588 (PS2015_2429), as in step 2 of reaction sequence 8.

## Reaction sequence 9
Step 1: Sulfate <=> Adenylyl sulfate. ATP + Sulfate <=> Diphosphate + Adenylyl sulfate (R00529, EC 2.7.7.4). Catalysed by bifunctional enzyme CysN/CysC: PS2015_2322; sulfate adenylyltransferase subunit 2: PS2015_2321.
Step 2: Adenylyl sulfate <=> 3'-Phosphoadenylyl sulfate. ATP + Adenylyl sulfate <=> ADP + 3'-Phosphoadenylyl sulfate (R00509, EC 2.7.1.25). Catalysed by adenylylsulfate kinase: PS2015_1735; bifunctional enzyme CysN/CysC: PS2015_2322.
Step 3: 3'-Phosphoadenylyl sulfate <=> Sulfite. Thioredoxin + 3'-Phosphoadenylyl sulfate <=> Thioredoxin disulfide + Sulfite + Adenosine 3',5'-bisphosphate (R02021, EC 1.8.4.8). Catalysed by phosphoadenosine phosphosulfate reductase: PS2015_1575.
Step 4: Sulfite <=> Hydrogen sulfide. Hydrogen sulfide + 3 NADP+ + 3 H2O <=> Sulfite + 3 NADPH + 3 H+ (R00858, EC 1.8.1.2). Catalysed by sulfite reductase (NADPH) hemoprotein beta-component: PS2015_1458.

## Reaction sequence 10 (genes listed for only part of it)
Step 1: S,S-Dimethyl-beta-propiothetin <=> 3-(Methylthio)propanoate. Reaction R10333. No gene is listed for this step.
Step 2: 3-(Methylthio)propanoate <=> 3-(Methylthio)propanoyl-CoA. ATP + 3-(Methylthio)propanoate + CoA <=> AMP + Diphosphate + 3-(Methylthio)propanoyl-CoA (R10820, EC 6.2.1.44). Catalysed by 3-(methylthio)propionyl---CoA ligase: PS2015_2204.
Step 3: 3-(Methylthio)propanoyl-CoA <=> 3-(Methylthio)acryloyl-CoA. 3-(Methylthio)propanoyl-CoA + Acceptor <=> 3-(Methylthio)acryloyl-CoA + Reduced acceptor (R11130, EC 1.3.99.41). Catalysed by 3-(methylsulfanyl)propanoyl-CoA dehydrogenase: PS2015_2672.
Step 4: 3-(Methylthio)acryloyl-CoA <=> Methanethiol + Acetaldehyde. Reaction R10936. No gene is listed for this step.

## Further reactions
Acetyl-CoA <=> Malonyl-CoA. ATP + Acetyl-CoA + HCO3- <=> ADP + Orthophosphate + Malonyl-CoA (R00742, EC 6.4.1.2). Catalysed by acetyl-CoA carboxylase, biotin carboxylase subunit: PS2015_511; acetyl-CoA carboxylase carboxyl transferase subunit alpha: PS2015_1396; acetyl-CoA carboxylase carboxyl transferase subunit beta: PS2015_1848; acetyl-CoA carboxylase biotin carboxyl carrier protein: PS2015_512.
3-Hydroxypropionyl-CoA <=> Propenoyl-CoA. 3-Hydroxypropionyl-CoA <=> Propenoyl-CoA + H2O (R03045, EC 4.2.1.17). Catalysed by 3-hydroxyacyl-CoA dehydrogenase / enoyl-CoA hydratase / 3-hydroxybutyryl-CoA epimerase: PS2015_2590; 3-hydroxyacyl-CoA dehydrogenase / enoyl-CoA hydratase / 3-hydroxybutyryl-CoA epimerase / enoyl-CoA isomerase: PS2015_1420.
Propenoyl-CoA <=> Propanoyl-CoA. Propanoyl-CoA + NADP+ <=> Propenoyl-CoA + NADPH + H+ (R00919, EC 1.3.1.-). Catalysed by acrylyl-CoA reductase (NADPH): PS2015_1456.
Crotonoyl-CoA <=> (S)-3-Hydroxybutanoyl-CoA. (S)-3-Hydroxybutanoyl-CoA <=> Crotonoyl-CoA + H2O (R03026, EC 4.2.1.17). Catalysed by 3-hydroxyacyl-CoA dehydrogenase / enoyl-CoA hydratase / 3-hydroxybutyryl-CoA epimerase: PS2015_2590; 3-hydroxyacyl-CoA dehydrogenase / enoyl-CoA hydratase / 3-hydroxybutyryl-CoA epimerase / enoyl-CoA isomerase: PS2015_1420.
(S)-3-Hydroxybutanoyl-CoA <=> Acetoacetyl-CoA. (S)-3-Hydroxybutanoyl-CoA + NAD+ <=> Acetoacetyl-CoA + NADH + H+ (R01975, EC 1.1.1.35). Catalysed by 3-hydroxyacyl-CoA dehydrogenase / enoyl-CoA hydratase / 3-hydroxybutyryl-CoA epimerase: PS2015_2590; 3-hydroxyacyl-CoA dehydrogenase / enoyl-CoA hydratase / 3-hydroxybutyryl-CoA epimerase / enoyl-CoA isomerase: PS2015_1420; 3-hydroxyacyl-CoA dehydrogenase: PS2015_817.
Acetoacetyl-CoA <=> Acetyl-CoA. 2 Acetyl-CoA <=> CoA + Acetoacetyl-CoA (R00238, EC 2.3.1.16, 2.3.1.9). Catalysed by acetyl-CoA C-acetyltransferase: PS2015_1610, PS2015_2363, PS2015_2591, PS2015_848, PS2015_867.
Oxaloacetate + Acetyl-CoA <=> Citrate. Citrate + CoA <=> Acetyl-CoA + H2O + Oxaloacetate (R00351, EC 2.3.3.1, 2.3.3.5). Catalysed by citrate synthase: PS2015_1485; 2-methylcitrate synthase: PS2015_1310.
Isocitrate <=> Oxalosuccinate. Isocitrate + NADP+ <=> Oxalosuccinate + NADPH + H+ (R01899, EC 1.1.1.42). Catalysed by isocitrate dehydrogenase: PS2015_2798, PS2015_604.
Oxalosuccinate <=> 2-Oxoglutarate. Oxalosuccinate <=> 2-Oxoglutarate + CO2 (R00268, EC 1.1.1.42). Catalysed by isocitrate dehydrogenase: PS2015_2798, PS2015_604.
2-Oxoglutarate <=> L-Glutamate. L-Glutamate + NADP+ + H2O <=> 2-Oxoglutarate + Ammonia + NADPH + H+ (R00248, EC 1.4.1.13, 1.4.1.4). Catalysed by glutamate dehydrogenase (NADP+): PS2015_2034, PS2015_2565; glutamate synthase (NADPH) large chain: PS2015_163; glutamate synthase (NADPH) small chain: PS2015_162.
5-Oxopentanoate <=> Glutarate. 5-Oxopentanoate + NAD+ + H2O <=> Glutarate + NADH + H+ (R02401, EC 1.2.1.20). Catalysed by succinate-semialdehyde dehydrogenase / glutarate-semialdehyde dehydrogenase: PS2015_989.
Glutaryl-CoA <=> Crotonoyl-CoA. Glutaryl-CoA + Electron-transferring flavoprotein <=> Crotonoyl-CoA + Reduced electron-transferring flavoprotein + CO2 (R02488, EC 1.3.8.6). Catalysed by glutaryl-CoA dehydrogenase: PS2015_3032.
L-Lysine <=> D-Lysine (R00460, EC 5.1.1.10). Catalysed by amino-acid racemase: PS2015_2894.
L-2-Aminoadipate 6-semialdehyde <=> L-2-Aminoadipate (R13037). Catalysed by L-aminoadipate-semialdehyde dehydrogenase: PS2015_1148.
trans-Cinnamate <=> cis-3-(3-Carboxyethenyl)-3,5-cyclohexadiene-1,2-diol. trans-Cinnamate + Oxygen + NADH + H+ <=> cis-3-(3-Carboxyethenyl)-3,5-cyclohexadiene-1,2-diol + NAD+ (R06783, EC 1.14.12.19). Catalysed by 3-phenylpropionate/trans-cinnamate dioxygenase ferredoxin reductase component: PS2015_1900.
Phenylacetyl-CoA <=> 2-(1,2-Epoxy-1,2-dihydrophenyl)acetyl-CoA. Phenylacetyl-CoA + Oxygen + NADPH + H+ <=> 2-(1,2-Epoxy-1,2-dihydrophenyl)acetyl-CoA + H2O + NADP+ (R09838, EC 1.14.13.149). Catalysed by ring-1,2-phenylacetyl-CoA epoxidase subunit PaaC: PS2015_2792; ring-1,2-phenylacetyl-CoA epoxidase subunit PaaD: PS2015_2791; ring-1,2-phenylacetyl-CoA epoxidase subunit PaaE: PS2015_2785.
2-(1,2-Epoxy-1,2-dihydrophenyl)acetyl-CoA <=> 2-Oxepin-2(3H)-ylideneacetyl-CoA (R09837, EC 5.3.3.18). Catalysed by 2-(1,2-epoxy-1,2-dihydrophenyl)acetyl-CoA isomerase: PS2015_2796.
2-Oxepin-2(3H)-ylideneacetyl-CoA <=> 3-Oxo-5,6-dehydrosuberyl-CoA semialdehyde. 2-Oxepin-2(3H)-ylideneacetyl-CoA + H2O <=> 3-Oxo-5,6-dehydrosuberyl-CoA semialdehyde (R09836, EC 3.3.2.12). Catalysed by oxepin-CoA hydrolase / 3-oxo-5,6-dehydrosuberyl-CoA semialdehyde dehydrogenase: PS2015_2797.
3-Oxo-5,6-dehydrosuberyl-CoA semialdehyde <=> 3-Oxo-5,6-dehydrosuberyl-CoA. 3-Oxo-5,6-dehydrosuberyl-CoA semialdehyde + NADP+ + H2O <=> 3-Oxo-5,6-dehydrosuberyl-CoA + NADPH + H+ (R09820, EC 1.2.1.91). Catalysed by oxepin-CoA hydrolase / 3-oxo-5,6-dehydrosuberyl-CoA semialdehyde dehydrogenase: PS2015_2797.
3-Oxo-5,6-dehydrosuberyl-CoA <=> 5-Carboxy-2-pentenoyl-CoA. 3-Oxo-5,6-dehydrosuberyl-CoA + CoA <=> 5-Carboxy-2-pentenoyl-CoA + Acetyl-CoA (R09839, EC 2.3.1.223). Catalysed by 2-(1,2-epoxy-1,2-dihydrophenyl)acetyl-CoA isomerase: PS2015_2796.
5-Carboxy-2-pentenoyl-CoA <=> (3S)-3-Hydroxyadipyl-CoA. 5-Carboxy-2-pentenoyl-CoA + H2O <=> (3S)-3-Hydroxyadipyl-CoA (R06942, EC 4.2.1.17). Catalysed by 3-hydroxyacyl-CoA dehydrogenase / enoyl-CoA hydratase / 3-hydroxybutyryl-CoA epimerase: PS2015_2590; 3-hydroxyacyl-CoA dehydrogenase / enoyl-CoA hydratase / 3-hydroxybutyryl-CoA epimerase / enoyl-CoA isomerase: PS2015_1420.
(3S)-3-Hydroxyadipyl-CoA <=> 3-Oxoadipyl-CoA. (3S)-3-Hydroxyadipyl-CoA + NAD+ <=> 3-Oxoadipyl-CoA + NADH + H+ (R06941, EC 1.1.1.157, 1.1.1.35). Catalysed by 3-hydroxybutyryl-CoA dehydrogenase: PS2015_1259; 3-hydroxyacyl-CoA dehydrogenase / enoyl-CoA hydratase / 3-hydroxybutyryl-CoA epimerase: PS2015_2590; 3-hydroxyacyl-CoA dehydrogenase / enoyl-CoA hydratase / 3-hydroxybutyryl-CoA epimerase / enoyl-CoA isomerase: PS2015_1420.
3-Oxoadipyl-CoA <=> Succinyl-CoA. Succinyl-CoA + Acetyl-CoA <=> CoA + 3-Oxoadipyl-CoA (R00829, EC 2.3.1.16, 2.3.1.174). Catalysed by acetyl-CoA acyltransferase: PS2015_1610, PS2015_848; 3-oxoadipyl-CoA thiolase: PS2015_2795.
Acetate <=> Acetyl-CoA. ATP + Acetate + CoA <=> AMP + Diphosphate + Acetyl-CoA (R00235, EC 6.2.1.1). Catalysed by acetyl-CoA synthetase: PS2015_1277, PS2015_2362.
10-Formyltetrahydrofolate <=> 5,10-Methenyltetrahydrofolate. 5,10-Methenyltetrahydrofolate + H2O <=> 10-Formyltetrahydrofolate + H+ (R01655, EC 3.5.4.9). Catalysed by methylenetetrahydrofolate dehydrogenase (NADP+) / methenyltetrahydrofolate cyclohydrolase: PS2015_2075.
5,10-Methenyltetrahydrofolate <=> 5,10-Methylenetetrahydrofolate. 5,10-Methylenetetrahydrofolate + NADP+ <=> 5,10-Methenyltetrahydrofolate + NADPH (R01220, EC 1.5.1.5). Catalysed by methylenetetrahydrofolate dehydrogenase (NADP+) / methenyltetrahydrofolate cyclohydrolase: PS2015_2075.
5,10-Methylenetetrahydrofolate <=> 5-Methyltetrahydrofolate. 5-Methyltetrahydrofolate + NAD+ <=> 5,10-Methylenetetrahydrofolate + NADH + H+ (R07168, EC 1.5.1.54). Catalysed by methylenetetrahydrofolate reductase (NADH): PS2015_86.
(2R)-3-Sulfolactate <=> 3-Sulfopyruvate. (2R)-3-Sulfolactate + NAD+ <=> 3-Sulfopyruvate + NADH + H+ (R07136, EC 1.1.1.37). Catalysed by malate dehydrogenase: PS2015_1201.
D-Fructose 6-phosphate <=> D-Fructose 1,6-bisphosphate. ATP + D-Fructose 6-phosphate <=> ADP + D-Fructose 1,6-bisphosphate (R00756, EC 2.7.1.11). Catalysed by 6-phosphofructokinase 2: PS2015_1543; ATP-dependent phosphofructokinase / diphosphate-dependent phosphofructokinase: PS2015_536.
Oxaloacetate <=> Phosphoenolpyruvate. ATP + Oxaloacetate <=> ADP + Phosphoenolpyruvate + CO2 (R00341, EC 4.1.1.49). Catalysed by phosphoenolpyruvate carboxykinase (ATP): PS2015_441.
Acetaldehyde <=> Acetate. Acetaldehyde + NAD+ + H2O <=> Acetate + NADH + H+ (R00710, EC 1.2.1.3). Catalysed by aldehyde dehydrogenase (NAD+): PS2015_553; alcohol / (R,R)-butanediol / aldehyde dehydrogenase: PS2015_269.
Fumarate + Acetoacetate <=> 4-Fumarylacetoacetate. Acetoacetate + Fumarate <=> 4-Fumarylacetoacetate + H2O (R01364, EC 3.7.1.2). Catalysed by fumarylacetoacetase: PS2015_2765.
(S)-Malate <=> Glyoxylate. (S)-Malate + CoA <=> Acetyl-CoA + H2O + Glyoxylate (R00472, EC 2.3.3.9). Catalysed by malate synthase: PS2015_2749.
Pyruvate <=> Acetyl-CoA. Pyruvate + CoA + NAD+ <=> Acetyl-CoA + CO2 + NADH + H+ (R00209, EC 1.2.1.104). Catalysed by pyruvate dehydrogenase E1 component: PS2015_2274; dihydrolipoyl dehydrogenase: PS2015_1492; pyruvate dehydrogenase E2 component (dihydrolipoyllysine-residue acetyltransferase): PS2015_1279, PS2015_2273.
Succinate semialdehyde <=> Succinate. Succinate semialdehyde + NAD+ + H2O <=> Succinate + NADH + H+ (R00713, EC 1.2.1.16). Catalysed by succinate-semialdehyde dehydrogenase / glutarate-semialdehyde dehydrogenase: PS2015_989.
Succinate semialdehyde <=> Succinate. Succinate semialdehyde + NADP+ + H2O <=> Succinate + NADPH + H+ (R00714, EC 1.2.1.16, 1.2.1.79). Catalysed by succinate-semialdehyde dehydrogenase / glutarate-semialdehyde dehydrogenase: PS2015_989.
(S)-3-Hydroxybutanoyl-CoA <=> Acetoacetyl-CoA. (S)-3-Hydroxybutanoyl-CoA + NADP+ <=> Acetoacetyl-CoA + NADPH + H+ (R01976, EC 1.1.1.157). Catalysed by 3-hydroxybutyryl-CoA dehydrogenase: PS2015_1259.
Adipyl-CoA <=> 5-Carboxy-2-pentenoyl-CoA. Adipyl-CoA + FAD <=> 5-Carboxy-2-pentenoyl-CoA + FADH2 (R06943, EC 1.3.99.-). Catalysed by acyl-CoA dehydrogenase: PS2015_815.
L-Glutamate <=> L-Glutamine. 2 L-Glutamate + NADP+ <=> L-Glutamine + 2-Oxoglutarate + NADPH + H+ (R00114, EC 1.4.1.13). Catalysed by glutamate synthase (NADPH) large chain: PS2015_163; glutamate synthase (NADPH) small chain: PS2015_162.
2-Oxoglutarate <=> Succinyl-CoA. 2-Oxoglutarate + CoA + NAD+ <=> Succinyl-CoA + CO2 + NADH + H+ (R08549, EC 1.2.1.105). Catalysed by 2-oxoglutarate dehydrogenase E1 component: PS2015_1490; dihydrolipoyl dehydrogenase: PS2015_1492; 2-oxoglutarate dehydrogenase E2 component (dihydrolipoamide succinyltransferase): PS2015_1491, PS2015_2789.

The pathway described above: Microbial metabolism in diverse environments - Pseudohongiella spirulinae
KEGG pathway pspi01120
Class: Pathway map
